One subsystem of AGORA2 Staphylococcus aureus M0646, a genome-scale metabolic model of Staphylococcus aureus M0646, version 2.01: 33 reactions and 26 genes.

reaction | equation | compartment | EC | gene rule | PMID
(S)-2-methylbutanoyl-CoA:enzyme N6-(dihydrolipoyl)lysine S-(2-methylbutanoyl)transferase | 2-methylbutanoyl-CoA(4-) + dihydrolipoamide <=> S-(2-Methylbutanoyl)-dihydrolipoamide + Coenzyme A | cytosol | 2.3.1.168 | B709_RS17110 | -
3-methylbutanoyl-CoA:enzyme N6-(dihydrolipoyl)lysine | dihydrolipoamide + Isovaleryl-CoA <=> S-(2-Methylbutanoyl)-dihydrolipoamide + Coenzyme A | cytosol | 2.3.1.168 | B709_RS17110 | -
LPAMMBT2 | 2-Methyl-1-hydroxybutyl-TPP + lipoamide <=> S-(2-Methylbutanoyl)-dihydrolipoamide + Thiamine diphosphate | cytosol | 1.2.4.4 | B709_RS17115 and B709_RS17120 | -
Branched-chain alpha-keto acid dehydrogenase, E1 component, beta subunit (EC 1.2.4.4) | 3-methyl-2-oxobutanoate + proton + Thiamine diphosphate => 2-Methyl-1-hydroxypropyl-TPP + Carbon dioxide | cytosol | 1.2.4.4 | B709_RS17115 and B709_RS17120 | -
LPAMMPT | 2-Methyl-1-hydroxypropyl-TPP + lipoamide <=> S-(2-Methylpropanoyl)-dihydrolipoamide + Thiamine diphosphate | cytosol | 1.2.4.4 | B709_RS17120 and B709_RS17115 | -
2-methylpropanoyl-coa[c]:enzyme N6-(dihydrolipoyl)lysine | dihydrolipoamide + isobutyryl-CoA(4-) <=> S-(2-Methylpropanoyl)-dihydrolipoamide + Coenzyme A | cytosol | 2.3.1.168 | B709_RS17110 | -
3 methyl 2 oxopentanoate decarboxylase | 3-methyl-2-oxopentanoate + proton + Thiamine diphosphate => 2-Methyl-1-hydroxybutyl-TPP + Carbon dioxide | cytosol | 1.2.4.4 | B709_RS17115 and B709_RS17120 | -
4-methyl-2-oxopentanoate decarboxylase | 4-methyl-2-oxopentanoate + proton + Thiamine diphosphate => 3-Methyl-1-hydroxybutyl-TPP + Carbon dioxide | cytosol | 1.2.4.4 | B709_RS17115 and B709_RS17120 | -
LPAMMBT | 3-Methyl-1-hydroxybutyl-TPP + lipoamide <=> S-(3-Methylbutanoyl)-dihydrolipoamide + Thiamine diphosphate | cytosol | 1.2.4.4 | B709_RS17120 and B709_RS17115 | -
(S)-2-Aceto-2-hydroxybutanoate pyruvate-lyase (carboxylating) | 2-Oxobutanoate + Hydroxy ethyl Thiamin diphosphate <=> (S)-2-Aceto-2-hydroxybutanoate + Thiamine diphosphate | cytosol | 2.2.1.6 | 1214901.3.374_6.peg or 1214901.3.375_7.peg | -
(S)-2-Aceto-2-hydroxybutanoate isomerase | (S)-2-Aceto-2-hydroxybutanoate <=> (R)-3-Hydroxy-3-methyl-2-oxopentanoate | cytosol | 1.1.1.86, 5.4.99.3 | B709_RS06085 | -
(R)-2,3-Dihydroxy-3-methylpentanoate:NADP+ oxidoreductase | (R)-2,3-Dihydroxy-3-methylpentanoate + Nicotinamide adenine dinucleotide phosphate <=> (R)-3-Hydroxy-3-methyl-2-oxopentanoate + proton + Nicotinamide adenine dinucleotide phosphate - reduced | cytosol | 1.1.1.86 | B709_RS06085 | -
ketol-acid reductoisomerase (2-Acetolactate) | (S)-2-Aceto-2-hydroxybutanoate + proton + Nicotinamide adenine dinucleotide phosphate - reduced <=> (R)-2,3-Dihydroxy-3-methylpentanoate + Nicotinamide adenine dinucleotide phosphate | cytosol | 1.1.1.86 | 1214901.3.376.peg | -
Dihydroxy-acid dehydratase (2,3-dihydroxy-3-methylpentanoate) | (R)-2,3-Dihydroxy-3-methylpentanoate => 3-methyl-2-oxopentanoate + Water | cytosol | 4.2.1.9 | 1214901.3.373.peg | -
Isoleucine Transaminase | 2-Oxoglutarate + L-isoleucine <=> 3-methyl-2-oxopentanoate + L-glutamate | cytosol | 2.6.1.42 | 1214901.3.1534_18.peg | -
Leucine Transaminase | 2-Oxoglutarate + L-leucine <=> 4-methyl-2-oxopentanoate + L-glutamate | cytosol | 2.6.1.42, 2.6.1.6, 2.6.1.67 | 1214901.3.1534_18.peg | -
Valine Transaminase | 2-Oxoglutarate + L-valine <=> 3-methyl-2-oxobutanoate + L-glutamate | cytosol | 2.6.1.42, 2.6.1.6 | 1214901.3.1534_18.peg | -
3-methyl-2-oxobutanoate synthase | 3-Carboxy-3-hydroxy-4-methylpentanoate + Coenzyme A + proton <=> 3-methyl-2-oxobutanoate + Acetyl-CoA + Water | cytosol | 2.3.3.13, 4.1.3.12 | 1214901.3.377.peg | -
pyruvatethiamin diphosphate acetaldehydetransferase | proton + Pyruvate + Thiamine diphosphate => Carbon dioxide + Hydroxy ethyl Thiamin diphosphate | cytosol | 2.2.1.6 | B709_RS10170 or (B709_RS06080 and B709_RS06075) or B709_RS06850 or (B709_RS14425 and B709_RS14430) | -
2-Acetolactate pyruvate-lyase (carboxylating) | (S)-2-Acetolactate + Thiamine diphosphate <=> Hydroxy ethyl Thiamin diphosphate + Pyruvate | cytosol | 2.2.1.6 | 1214901.3.374_6.peg or 1214901.3.375_7.peg | -
Lipoamide synthase | S-Acetyldihydrolipoamide + Thiamine diphosphate => Hydroxy ethyl Thiamin diphosphate + lipoamide | cytosol | 1.2.4.1 | B709_RS14430 and B709_RS14425 | -
(S)-2-methylbutanoyl-CoA:oxygen 2,3-oxidoreductase | 2 2-methylbutanoyl-CoA(4-) + O2 => 2 2-methylcrotonoyl-CoA(4-) + 2 Water | cytosol | 1.3.8.1 | B709_RS10105 or B709_RS07215 | -
dihydroxy-acid dehydratase (2,3-dihydroxy-3-methylbutanoate) | (R)-2,3-Dihydroxy-3-methylbutanoate => 3-methyl-2-oxobutanoate + Water | cytosol | 4.2.1.9 | 1214901.3.373.peg | -
3 hydroxyisobutyrate dehydrogenase | 3-hydroxy-2-methylpropanoate + Nicotinamide adenine dinucleotide => 2-methyl-3-oxopropanoate + proton + Nicotinamide adenine dinucleotide - reduced | cytosol | 1.1.1.31 | B709_RS07520 or B709_RS10385 | -
(2R,3S)-3-methylmalate:NAD+ oxidoreductase | D-erythro-3-Methylmalate + Nicotinamide adenine dinucleotide => 2-Oxobutanoate + Carbon dioxide + Nicotinamide adenine dinucleotide - reduced | cytosol | - | 1214901.3.378.peg | -
3-isopropylmalate dehydrogenase (EC 1.1.1.85) | 3-Carboxy-2-hydroxy-4-methylpentanoate + Nicotinamide adenine dinucleotide <=> 3-Carboxy-4-methyl-2-oxopentanoate + proton + Nicotinamide adenine dinucleotide - reduced | cytosol | 1.1.1.85 | 1214901.3.378.peg | -
2-Oxo-4-methyl-3-carboxypentanoate decarboxylation | 3-Carboxy-4-methyl-2-oxopentanoate + proton => 4-methyl-2-oxopentanoate + Carbon dioxide | cytosol | 1.1.1.85 | - | -
3-isopropylmalate dehydratase | 3-Carboxy-2-hydroxy-4-methylpentanoate <=> 2-Isopropylmaleate + Water | cytosol | 4.2.1.33 | 1214901.3.379_15.peg or 1214901.3.380_16.peg | -
2-isopropylmalate hydratase | 2-Isopropylmaleate + Water <=> 3-Carboxy-3-hydroxy-4-methylpentanoate | cytosol | 4.2.1.33 | 1214901.3.379_15.peg or 1214901.3.380_16.peg | -
ketol-acid reductoisomerase (2,3-dihydroxy-3-methylbutanoate) | (R)-2,3-Dihydroxy-3-methylbutanoate + Nicotinamide adenine dinucleotide phosphate <=> (S)-2-Acetolactate + proton + Nicotinamide adenine dinucleotide phosphate - reduced | cytosol | 1.1.1.86 | 1214901.3.376.peg | -
(S)-2-Acetolactate isomerase | (S)-2-Acetolactate <=> 2-Oxo-3-hydroxyisovalerate | cytosol | 5.4.99.3, 1.1.1.86 | 1214901.3.376.peg | -
ketol-acid reductoisomerase (2,3-dihydroxy-3-methylbutanoate) | (R)-2,3-Dihydroxy-3-methylbutanoate + Nicotinamide adenine dinucleotide phosphate <=> 2-Oxo-3-hydroxyisovalerate + proton + Nicotinamide adenine dinucleotide phosphate - reduced | cytosol | 1.1.1.86 | 1214901.3.376.peg | -
2-Methylacetyl-CoA thiolase | 2-methylacetoacetyl-CoA(4-) + Coenzyme A => Acetyl-CoA + Propanoyl-CoA | cytosol | 2.3.1.16 | B709_RS10950 or B709_RS11995 or B709_RS10380 | -

Genes: B709_RS06085, B709_RS17110, B709_RS17115, B709_RS17120, 1214901.3.377.peg, 1214901.3.374_6.peg, 1214901.3.375_7.peg, B709_RS10170, B709_RS06080, B709_RS06075, B709_RS06850, B709_RS14425, B709_RS14430, B709_RS10105, B709_RS07215, 1214901.3.376.peg, 1214901.3.373.peg, B709_RS07520, B709_RS10385, 1214901.3.1534_18.peg, 1214901.3.378.peg, 1214901.3.379_15.peg, 1214901.3.380_16.peg, B709_RS10950, B709_RS11995, B709_RS10380

Subsystem: Valine, leucine, and isoleucine metabolism